A KEGG organism pathway
Organism: Rhizorhabdus wittichii DC-6 (Prokaryotes > Bacteria > Alphaproteobacteria > Rhizorhabdus)
The steps and any description are KEGG's general ones. This genome's genes are matched to them by orthology.

## Reactions
Trinitrotoluene => 4-Hydroxylamino-2,6-dinitrotoluene. Trinitrotoluene + 2 NADPH + 2 H+ <=> 4-Hydroxylamino-2,6-dinitrotoluene + 2 NADP+ + H2O (R08014, EC 1.-.-.-). Catalysed by N-ethylmaleimide reductase: HY78_08395, HY78_13280.
Trinitrotoluene => 4-Hydroxylamino-2,6-dinitrotoluene. Trinitrotoluene + 2 NADH + 2 H+ <=> 4-Hydroxylamino-2,6-dinitrotoluene + 2 NAD+ + H2O (R08017, EC 1.-.-.-). Catalysed by N-ethylmaleimide reductase: HY78_08395, HY78_13280.
Trinitrotoluene => 2-Hydroxylamino-4,6-dinitrotoluene. Trinitrotoluene + 2 NADH + 2 H+ <=> 2-Hydroxylamino-4,6-dinitrotoluene + 2 NAD+ + H2O (R08042, EC 1.-.-.-). Catalysed by N-ethylmaleimide reductase: HY78_08395, HY78_13280.

This pathway is Nitrotoluene degradation - Rhizorhabdus wittichii DC-6.
KEGG pathway sphd00633
Class: Metabolism > Xenobiotics biodegradation and metabolism
